AGORA 1.03 Escherichia coli SE11: Aminosugar metabolism
Organism: Escherichia coli SE11
12 reactions and 12 genes.

- N-acetylneuraminate -> N-acetyl-D-mannosamine + pyruvate in the cytosol. N-Acetylneuraminate lyase (EC 4.1.3.3), encoded by 6666666.59080.peg.3725.
- N-acetyl-D-mannosamine + ATP -> N-acetyl-D-mannosamine 6-phosphate(2-) + ADP + proton in the cytosol. N-Acetyl-D-Mannosamine Kinase (EC 2.7.1.60), encoded by 6666666.59080.peg.3722.
- N-acetyl-D-mannosamine 6-phosphate(2-) <-> N-acetyl-D-glucosamine 6-phosphate(2-) in the cytosol. N-acetylmannosamine 6-phosphate epimerase (EC 5.1.3.9), encoded by 6666666.59080.peg.3723.
- N-acetyl-D-glucosamine 6-phosphate(2-) + Water -> acetate + D-Glucosamine 6-phosphate in the cytosol. N-Acetylglucosamine-6-Phosphate Deacetylase (EC 3.5.1.25), encoded by 6666666.59080.peg.879.
- D-Glucosamine 6-phosphate + Water -> D-Fructose 6-phosphate + Ammonium in the cytosol. Glucosamine-6-Phosphate Deaminase (EC 3.5.99.6), encoded by 6666666.59080.peg.880 or 6666666.59080.peg.4231.
- D-Fructose 6-phosphate + L-glutamine -> D-Glucosamine 6-phosphate + L-glutamate(1-) in the cytosol. Glutamine-Fructose-6-Phosphate Transaminase (EC 2.6.1.16), encoded by 6666666.59080.peg.4247.
- Water + UDP-N-acetyl-alpha-D-glucosamine(2-) <-> N-acetyl-D-mannosamine + proton + UDP in the cytosol. UDP-N-acetyl-D-glucosamine 2-epimerase (Hydrolysis) (EC 3.2.1.183, 5.1.3.14, 5.1.3.7), encoded by 6666666.59080.peg.4295.
- N-Acetyl-D-glucosamine 1-phosphate + proton + UTP -> Diphosphate + UDP-N-acetyl-alpha-D-glucosamine(2-) in the cytosol. UDP-N-Acetylglucosamine Diphosphorylase (EC 2.7.7.23), encoded by 6666666.59080.peg.4248.
- UDP-N-acetyl-alpha-D-glucosamine(2-) <-> UDP-N-acetyl-D-mannosamine in the cytosol. UDP-N-acetylglucosamine 2-epimerase (EC 5.1.3.14), encoded by 6666666.59080.peg.4295.
- UDP-N-acetyl-alpha-D-glucosamine(2-) <-> UDP-N-acetyl-D-galactosamine(2-) in the cytosol. UDP-N-Acetylglucosamine 4-Epimerase (EC 5.1.3.2, 5.1.3.7), encoded by 6666666.59080.peg.957 or 6666666.59080.peg.957.
- (R)-3-Hydroxytetradecanoyl-[acyl-carrier protein] + UDP-N-acetyl-alpha-D-glucosamine(2-) <-> acyl carrier protein + UDP-3-O-(3-hydroxytetradecanoyl)-N-acetylglucosamine in the cytosol. UDP-N-acetylglucosamine acyltransferase (EC 2.3.1.129), encoded by 6666666.59080.peg.308.
- Phosphoenolpyruvate + UDP-N-acetyl-alpha-D-glucosamine(2-) <-> hydrogenphosphate + UDP-N-acetyl-3-O-(1-carboxyvinyl)-D-glucosamine in the cytosol. UDP-N-acetylglucosamine 1-carboxyvinyltransferase (EC 2.5.1.7), encoded by 6666666.59080.peg.3694.

Genes: 6666666.59080.peg.3725, 6666666.59080.peg.879, 6666666.59080.peg.3723, 6666666.59080.peg.3722, 6666666.59080.peg.880, 6666666.59080.peg.4231, 6666666.59080.peg.4247, 6666666.59080.peg.4295, 6666666.59080.peg.957, 6666666.59080.peg.308, 6666666.59080.peg.3694, 6666666.59080.peg.4248